Glyoxylate and dicarboxylate metabolism in Faecalibacterium prausnitzii 9 (metagenomic species pangenome msp_0457)
Subsystem of Gut microbiome atlas model msp_0457, a genome-scale metabolic model of Faecalibacterium prausnitzii 9 (metagenomic species pangenome msp_0457). It holds 9 reactions.
The model file names no subsystems; reactions are grouped by the subsystem or pathway that their identifiers have in BiGG, VMH, KEGG or MetaCyc, so a group may be only a fragment of its pathway.

1. 4-Hydroxy-2-oxoglutarate glyoxylate-lyase (rxn00328), EC 4.1.3.16, 4.1.1.3, 4.1.2.14
   4-Hydroxy-2-oxoglutarate -> Pyruvate + Glyoxalate  (cytosol)

2. Glycolate:NAD+ oxidoreductase (rxn00512), EC 1.1.1.26, 1.1.1.29
   NADH + Glyoxalate + H+ -> NAD + Glycolate  (cytosol)

3. (S)-2-Hydroxy-acid:oxygen 2-oxidoreductase (rxn00333), EC 1.1.3.15
   O2 + Glycolate -> H2O2 + Glyoxalate  (cytosol)

4. Formate:NAD+ oxidoreductase (rxn00371), EC 1.2.1.2
   NAD + Formate -> NADH + CO2  (cytosol)

5. 2-Phosphoglycolate phosphohydrolase (rxn00980), EC 3.1.3.18
   H2O + 2-Phosphoglycolate -> Phosphate + H+ + Glycolate  (cytosol)

6. (R)-Glycerate:NAD+ oxidoreductase (rxn01280), EC 1.1.1.60
   NADH + H+ + Tartronate semialdehyde -> NAD + Glycerate  (cytosol)

7. (R)-Glycerate:NADP+ oxidoreductase (rxn01281), EC 1.1.1.60
   NADPH + H+ + Tartronate semialdehyde -> NADP + Glycerate  (cytosol)

8. Glycol:NAD+ oxidoreductase (rxn01305), EC 1.1.1.77
   NAD + 1,2-Ethanediol <-> NADH + H+ + Glycolaldehyde  (cytosol)

9. L-Glutamate:ferredoxin oxidoreductase (transaminating) (rxn12822), EC 1.4.7.1
   2-Oxoglutarate + L-Glutamine + 2 H+ + 2 Reducedferredoxin -> 2 L-Glutamate + 2 Oxidizedferredoxin  (cytosol)